# Nucleotide metabolism - Marinobacterium sp. LSUCC0821
KEGG pathway marl01232
Organism: Marinobacterium sp. LSUCC0821 (Prokaryotes > Bacteria > other Gammaproteobacteria > Marinobacterium)
The steps and any description are KEGG's general ones. This genome's genes are matched to them by orthology.
Only part of this genome's gene assignments is listed here.
Class: Pathway map

Deoxyribonucleotide biosynthesis, ADP/GDP/CDP/UDP => dATP/dGTP/dCTP/dUTP (module M00053, complete in this genome):
Step 1: ADP => dADP. dADP + Thioredoxin disulfide + H2O <=> Thioredoxin + ADP (R02017, EC 1.17.4.1). Catalysed by ribonucleoside-diphosphate reductase alpha chain: nrdA (HH196_03710); ribonucleoside-diphosphate reductase beta chain: nrdB (HH196_03705).
Step 2: dADP <=> dATP. ATP + dADP <=> ADP + dATP (R01137, EC 2.7.4.6). Catalysed by nucleoside-diphosphate kinase: ndk (HH196_00720).
Step 3: New starting compound: GDP => dGDP. dGDP + Thioredoxin disulfide + H2O <=> GDP + Thioredoxin (R02019, EC 1.17.4.1). Catalysed by ribonucleoside-diphosphate reductase alpha chain: nrdA; ribonucleoside-diphosphate reductase beta chain: nrdB.
Step 4: dGDP <=> dGTP. ATP + dGDP <=> ADP + dGTP (R01857, EC 2.7.4.6). Catalysed by nucleoside-diphosphate kinase: ndk.
Step 5: New starting compound: CDP => dCDP. dCDP + Thioredoxin disulfide + H2O <=> Thioredoxin + CDP (R02024, EC 1.17.4.1). Catalysed by ribonucleoside-diphosphate reductase alpha chain: nrdA; ribonucleoside-diphosphate reductase beta chain: nrdB.
Step 6: dCDP <=> dCTP. ATP + dCDP <=> ADP + dCTP (R02326, EC 2.7.4.6). Catalysed by nucleoside-diphosphate kinase: ndk.
Step 7: New starting compound: UDP <=> dUDP. dUDP + Thioredoxin disulfide + H2O <=> Thioredoxin + UDP (R02018, EC 1.17.4.1). Catalysed by ribonucleoside-diphosphate reductase alpha chain: nrdA; ribonucleoside-diphosphate reductase beta chain: nrdB.
Step 8: dUDP <=> dUTP. ATP + dUDP <=> ADP + dUTP (R02331, EC 2.7.4.6). Catalysed by nucleoside-diphosphate kinase: ndk.

Pyrimidine deoxyribonucleotide biosynthesis, UDP => dTTP (module M00938, complete in this genome):
Step 1: UDP <=> dUDP. Reaction R02018 (nrdA, nrdB), as in step 7 of module M00053.
Step 2: dUDP <=> dUTP. Reaction R02331 (ndk), as in step 8 of module M00053.
Step 3: dUTP => dUMP. dUTP + H2O <=> dUMP + Diphosphate (R02100, EC 3.6.1.23). Catalysed by dUTP diphosphatase: dut (HH196_08725).
Step 4: dUMP => dTMP. dUMP + 5,10-Methylenetetrahydrofolate <=> Dihydrofolate + dTMP (R02101, EC 2.1.1.45). Catalysed by thymidylate synthase: HH196_07830.
Step 5: dTMP => dTDP. ATP + dTMP <=> ADP + dTDP (R02094, EC 2.7.4.9). Catalysed by dTMP kinase: HH196_05405.
Step 6: dTDP <=> dTTP. ATP + dTDP <=> ADP + dTTP (R02093, EC 2.7.4.6). Catalysed by nucleoside-diphosphate kinase: ndk.

Guanine ribonucleotide biosynthesis, IMP => GDP,GTP (module M00050, complete in this genome):
Step 1: IMP => Xanthosine 5'-phosphate. IMP + NAD+ + H2O <=> Xanthosine 5'-phosphate + NADH + H+ (R01130, EC 1.1.1.205). Catalysed by IMP dehydrogenase: guaB (HH196_06360).
Step 2: Xanthosine 5'-phosphate => GMP. ATP + Xanthosine 5'-phosphate + Ammonia <=> AMP + Diphosphate + GMP (R01230, EC 6.3.5.2). Catalysed by GMP synthase (glutamine-hydrolysing): guaA (HH196_06355). Alternatively: ATP + Xanthosine 5'-phosphate + L-Glutamine + H2O <=> AMP + Diphosphate + GMP + L-Glutamate (R01231, EC 6.3.5.2). Catalysed by GMP synthase (glutamine-hydrolysing): guaA.
Step 3: GMP <=> GDP. ATP + GMP <=> ADP + GDP (R00332, EC 2.7.4.8). Catalysed by guanylate kinase: gmk (HH196_08170).
Step 4: GDP <=> GTP. ATP + GDP <=> ADP + GTP (R00330, EC 2.7.4.6). Catalysed by nucleoside-diphosphate kinase: ndk.

Pyrimidine ribonucleotide biosynthesis, UMP => UDP/UTP,CDP/CTP (module M00052, complete in this genome):
Step 1: UMP <=> UDP. ATP + UMP <=> ADP + UDP (R00158, EC 2.7.4.22). Catalysed by uridylate kinase: pyrH (HH196_11175).
Step 2: UDP <=> UTP. ATP + UDP <=> ADP + UTP (R00156, EC 2.7.4.6). Catalysed by nucleoside-diphosphate kinase: ndk.
Step 3: UTP => CTP. ATP + UTP + Ammonia <=> ADP + Orthophosphate + CTP (R00571, EC 6.3.4.2). Catalysed by CTP synthase: HH196_11250. Alternatively: ATP + UTP + L-Glutamine + H2O <=> ADP + Orthophosphate + CTP + L-Glutamate (R00573, EC 6.3.4.2). Catalysed by CTP synthase: HH196_11250.
Step 4: CTP <=> CDP. ATP + CDP <=> ADP + CTP (R00570, EC 2.7.4.6). Catalysed by nucleoside-diphosphate kinase: ndk.

Adenine ribonucleotide degradation, AMP => Urate (module M00958, complete in this genome):
Step 1: AMP => IMP. Reaction R00181.
Step 2: IMP => Inosine. IMP + H2O <=> Inosine + Orthophosphate (R01126, EC 3.1.3.5, 3.1.3.-). Catalysed by 5'/3'-nucleotidase: surE (HH196_11270); GMP/IMP 5'-nucleotidase: yrfG (HH196_08040).
Step 3: From the substrate of step 1: AMP => Adenosine. AMP + H2O <=> Adenosine + Orthophosphate (R00183, EC 3.1.3.5). Catalysed by 5'/3'-nucleotidase: surE.
Step 4: Adenosine => Inosine. Adenosine + H2O <=> Inosine + Ammonia (R01560, EC 3.5.4.4). Catalysed by purine-nucleoside/S-methyl-5'-thioadenosine phosphorylase / adenosine deaminase: pgeF (HH196_11420).
Step 5: Inosine <=> Hypoxanthine. Inosine + Orthophosphate <=> Hypoxanthine + alpha-D-Ribose 1-phosphate (R01863, EC 2.4.2.1). Catalysed by purine-nucleoside/S-methyl-5'-thioadenosine phosphorylase / adenosine deaminase: pgeF; purine/pyrimidine-nucleoside phosphorylase: HH196_09800.
Step 6: Hypoxanthine => Xanthine. Hypoxanthine + NAD+ + H2O <=> Xanthine + NADH + H+ (R01768, EC 1.17.1.4). Catalysed by xanthine dehydrogenase small subunit: xdhA (HH196_03385); xanthine dehydrogenase large subunit: xdhB (HH196_03380).
Step 7: Xanthine => Urate. Xanthine + NAD+ + H2O <=> Urate + NADH + H+ (R02103, EC 1.17.1.4). Catalysed by xanthine dehydrogenase small subunit: xdhA; xanthine dehydrogenase large subunit: xdhB.

Adenine ribonucleotide biosynthesis, IMP => ADP,ATP (module M00049, complete in this genome):
Step 1: IMP => N6-(1,2-Dicarboxyethyl)-AMP. GTP + IMP + L-Aspartate <=> GDP + Orthophosphate + N6-(1,2-Dicarboxyethyl)-AMP (R01135, EC 6.3.4.4). Catalysed by adenylosuccinate synthase: HH196_00665.
Step 2: N6-(1,2-Dicarboxyethyl)-AMP => AMP. N6-(1,2-Dicarboxyethyl)-AMP <=> Fumarate + AMP (R01083, EC 4.3.2.2). Catalysed by adenylosuccinate lyase: purB (HH196_03815).
Step 3: AMP <=> ADP. ATP + AMP <=> 2 ADP (R00127, EC 2.7.4.3). Catalysed by adenylate kinase: adk (HH196_00875).
Step 4: ADP <=> ATP. ATP + NDP <=> ADP + Nucleoside triphosphate (R00331, EC 2.7.4.6). Catalysed by nucleoside-diphosphate kinase: ndk.

Guanine ribonucleotide degradation, GMP => Urate (module M00959, complete in this genome):
Step 1: GMP => Guanosine. GMP + H2O <=> Guanosine + Orthophosphate (R01227, EC 3.1.3.5, 3.1.3.-). Catalysed by 5'/3'-nucleotidase: surE; GMP/IMP 5'-nucleotidase: yrfG.
Step 2: Guanosine <=> Guanine. Guanosine + Orthophosphate <=> Guanine + alpha-D-Ribose 1-phosphate (R02147, EC 2.4.2.1). Catalysed by purine-nucleoside/S-methyl-5'-thioadenosine phosphorylase / adenosine deaminase: pgeF; purine/pyrimidine-nucleoside phosphorylase: HH196_09800.
Step 3: Guanine => Xanthine. Guanine + H2O <=> Xanthine + Ammonia (R01676, EC 3.5.4.3). Catalysed by guanine deaminase: guaD (HH196_03370).
Step 4: Xanthine => Urate. Reaction R02103 (xdhA, xdhB), as in step 7 of module M00958.

Further reactions:
  AMP => Adenine. AMP + H2O <=> Adenine + D-Ribose 5-phosphate (R00182, EC 3.2.2.4). Catalysed by pyrimidine/purine-5'-nucleotide nucleosidase: HH196_02575.
  Adenine <=> AMP. AMP + Diphosphate <=> Adenine + 5-Phospho-alpha-D-ribose 1-diphosphate (R00190, EC 2.4.2.7). Catalysed by adenine phosphoribosyltransferase: HH196_04610.
  Hypoxanthine => IMP. IMP + Diphosphate <=> Hypoxanthine + 5-Phospho-alpha-D-ribose 1-diphosphate (R01132, EC 2.4.2.8). Catalysed by hypoxanthine phosphoribosyltransferase: HH196_01005.
  dGTP => Deoxyguanosine. dGTP + H2O <=> Deoxyguanosine + Triphosphate (R01856, EC 3.1.5.1). Catalysed by dGTPase: HH196_06150.
  dGMP => Deoxyguanosine. dGMP + H2O <=> Deoxyguanosine + Orthophosphate (R01968, EC 3.1.3.5). Catalysed by 5'/3'-nucleotidase: surE.
  Guanine => GMP. GMP + Diphosphate <=> Guanine + 5-Phospho-alpha-D-ribose 1-diphosphate (R01229, EC 2.4.2.22, 2.4.2.8). Catalysed by hypoxanthine phosphoribosyltransferase: HH196_01005; xanthine phosphoribosyltransferase: gpt (HH196_03395).
  dGMP <=> dGDP. ATP + dGMP <=> ADP + dGDP (R02090, EC 2.7.4.8). Catalysed by guanylate kinase: gmk.
  CMP => Cytosine. CMP + H2O <=> Cytosine + D-Ribose 5-phosphate (R00510, EC 3.2.2.10). Catalysed by pyrimidine/purine-5'-nucleotide nucleosidase: HH196_02575.
  Uracil => UMP. UMP + Diphosphate <=> Uracil + 5-Phospho-alpha-D-ribose 1-diphosphate (R00966, EC 2.4.2.9). Catalysed by pyrimidine operon attenuation protein / uracil phosphoribosyltransferase: pyrR (HH196_09645).
  UMP => Uridine. UMP + H2O <=> Uridine + Orthophosphate (R00963, EC 3.1.3.5). Catalysed by 5'/3'-nucleotidase: surE.
  UMP => Uracil. UMP + H2O <=> Uracil + D-Ribose 5-phosphate (R12955, EC 3.2.2.10). Catalysed by pyrimidine/purine-5'-nucleotide nucleosidase: HH196_02575.
  Uridine <=> Uracil. Uridine + Orthophosphate <=> Uracil + alpha-D-Ribose 1-phosphate (R01876, EC 2.4.2.2). Catalysed by purine/pyrimidine-nucleoside phosphorylase: HH196_09800.
  CMP => Cytidine. CMP + H2O <=> Cytidine + Orthophosphate (R00511, EC 3.1.3.5). Catalysed by 5'/3'-nucleotidase: surE.
  CMP <=> CDP. ATP + CMP <=> ADP + CDP (R00512, EC 2.7.4.25). Catalysed by CMP/dCMP kinase: cmk (HH196_06010).
  Cytidine <=> Cytosine. Cytidine + Orthophosphate <=> Cytosine + alpha-D-Ribose 1-phosphate (R02296, EC 2.4.2.2). Catalysed by purine/pyrimidine-nucleoside phosphorylase: HH196_09800.
  dUMP => dUDP. ATP + dUMP <=> ADP + dUDP (R02098, EC 2.7.4.9). Catalysed by dTMP kinase: HH196_05405.
  dUMP => Deoxyuridine. dUMP + H2O <=> Deoxyuridine + Orthophosphate (R02102, EC 3.1.3.5). Catalysed by 5'/3'-nucleotidase: surE.
  dCMP => Deoxycytidine. dCMP + H2O <=> Deoxycytidine + Orthophosphate (R01664, EC 3.1.3.5). Catalysed by 5'/3'-nucleotidase: surE.
  dCMP <=> dCDP. ATP + dCMP <=> ADP + dCDP (R01665, EC 2.7.4.25). Catalysed by CMP/dCMP kinase: cmk.
  dCTP => dUTP. dCTP + H2O <=> dUTP + Ammonia (R02325, EC 3.5.4.13). Catalysed by dCTP deaminase: HH196_02765.
  dTMP => Thymidine. dTMP + H2O <=> Thymidine + Orthophosphate (R01569, EC 3.1.3.5). Catalysed by 5'/3'-nucleotidase: surE.
  dTMP => Thymine. dTMP + H2O <=> Thymine + 2-Deoxy-D-ribose 1-phosphate (R12956, EC 3.2.2.10). Catalysed by pyrimidine/purine-5'-nucleotide nucleosidase: HH196_02575.
  Thymidine <=> Thymine. Thymidine + Orthophosphate <=> Thymine + 2-Deoxy-D-ribose 1-phosphate (R01570, EC 2.4.2.2, 2.4.2.4). Catalysed by thymidine phosphorylase: HH196_01395; purine/pyrimidine-nucleoside phosphorylase: HH196_09800.
  dTTP => dTMP. dTTP + H2O <=> dTMP + Diphosphate (R11323, EC 3.6.1.9). Catalysed by nucleoside triphosphate diphosphatase: mazG (HH196_00865).
  Adenosine <=> Adenine. Adenosine + Orthophosphate <=> Adenine + alpha-D-Ribose 1-phosphate (R01561, EC 2.4.2.1). Catalysed by purine-nucleoside/S-methyl-5'-thioadenosine phosphorylase / adenosine deaminase: pgeF; purine/pyrimidine-nucleoside phosphorylase: HH196_09800.
  Xanthine => Xanthosine 5'-phosphate. Xanthosine 5'-phosphate + Diphosphate <=> Xanthine + 5-Phospho-alpha-D-ribose 1-diphosphate (R02142, EC 2.4.2.22, 2.4.2.8). Catalysed by hypoxanthine phosphoribosyltransferase: HH196_01005; xanthine phosphoribosyltransferase: gpt.
  Xanthosine 5'-phosphate => Xanthosine. Xanthosine 5'-phosphate + H2O <=> Xanthosine + Orthophosphate (R02719, EC 3.1.3.5). Catalysed by 5'/3'-nucleotidase: surE.
  Xanthosine <=> Xanthine. Xanthosine + Orthophosphate <=> Xanthine + alpha-D-Ribose 1-phosphate (R02297, EC 2.4.2.1). Catalysed by purine/pyrimidine-nucleoside phosphorylase: HH196_09800.
  ATP => AMP. ATP + H2O <=> AMP + Diphosphate (R00087, EC 3.6.1.9). Catalysed by nucleoside triphosphate diphosphatase: mazG.
  GTP => GMP. GTP + H2O <=> GMP + Diphosphate (R00426, EC 3.6.1.9). Catalysed by nucleoside triphosphate diphosphatase: mazG.
  UTP => UMP. UTP + H2O <=> UMP + Diphosphate (R00662, EC 3.6.1.9). Catalysed by nucleoside triphosphate diphosphatase: mazG.
  CTP => CMP. CTP + H2O <=> CMP + Diphosphate (R00515, EC 3.6.1.9). Catalysed by nucleoside triphosphate diphosphatase: mazG.
  XTP => Xanthosine 5'-phosphate. XTP + H2O <=> Xanthosine 5'-phosphate + Diphosphate (R02720, EC 3.6.1.66). Catalysed by XTP/dITP diphosphohydrolase: rdgB (HH196_09585).
  dIDP <=> dITP. ATP + dIDP <=> ADP + dITP (R03530, EC 2.7.4.6). Catalysed by nucleoside-diphosphate kinase: ndk.
  dITP => 2'-Deoxyinosine 5'-phosphate. dITP + H2O <=> 2'-Deoxyinosine 5'-phosphate + Diphosphate (R03531, EC 3.6.1.66). Catalysed by XTP/dITP diphosphohydrolase: rdgB.
  2'-Deoxyinosine 5'-phosphate => Deoxyinosine. 2'-Deoxyinosine 5'-phosphate + H2O <=> Deoxyinosine + Orthophosphate (R12958, EC 3.1.3.5). Catalysed by 5'/3'-nucleotidase: surE.
  IDP <=> ITP. ATP + IDP <=> ADP + ITP (R00722, EC 2.7.4.6). Catalysed by nucleoside-diphosphate kinase: ndk.
  dAMP <=> dADP. ATP + dAMP <=> ADP + dADP (R01547, EC 2.7.4.3). Catalysed by adenylate kinase: adk.
  dAMP => Deoxyadenosine. dAMP + H2O <=> Deoxyadenosine + Orthophosphate (R02088, EC 3.1.3.5). Catalysed by 5'/3'-nucleotidase: surE.

Modules complete in this genome:
  Adenine ribonucleotide biosynthesis, IMP => ADP,ATP (M00049)
  Guanine ribonucleotide biosynthesis, IMP => GDP,GTP (M00050)
  Pyrimidine ribonucleotide biosynthesis, UMP => UDP/UTP,CDP/CTP (M00052)
  Deoxyribonucleotide biosynthesis, ADP/GDP/CDP/UDP => dATP/dGTP/dCTP/dUTP (M00053)
  Pyrimidine deoxyribonucleotide biosynthesis, UDP => dTTP (M00938)
  Guanine ribonucleotide degradation, GMP => Urate (M00959)
  Adenine ribonucleotide degradation, AMP => Urate (M00958)
